One subsystem of AGORA2 Bacillus cereus VD200, a genome-scale metabolic model of Bacillus cereus VD200, version 2.01: 19 reactions and 61 genes.

1. alpha-amino acid:NADP+ oxidoreductase (deaminating)
   alpha-Amino acid + Water + Nicotinamide adenine dinucleotide phosphate <=> 2-Oxocarboxylate + Nicotinamide adenine dinucleotide phosphate - reduced + Ammonium  (cytosol)
   Genes: IKG_RS20850 or WP_000171355.1

2. L-amino-aicd:NAD+ oxidoreductase (deaminating)
   Water + L-2-Amino acid + Nicotinamide adenine dinucleotide <=> 2-Oxocarboxylate + Nicotinamide adenine dinucleotide - reduced + Ammonium  (cytosol)
   Genes: IKG_RS20850 or WP_000171355.1

3. D-Amino acid:pyruvate aminotransferase
   D-Amino acid + proton + Pyruvate <=> 2-Oxocarboxylate + D-alanine  (cytosol)
   Genes: WP_000648383.1 or WP_000312921.1

4. ADP:alpha-D-aldose-1-phosphate adenylyltransferase
   ADP + beta-L-Aldose 1-phosphate <=> ADP-aldose + hydrogenphosphate  (cytosol)
   Genes: WP_000029490.1

5. Amide hydrolase
   Amide + Water <=> R total + Ammonium  (cytosol)
   Genes: (IKG_RS01985 or IKG_RS10790 or WP_000436701.1 or WP_001067756.1) or (WP_033690608.1 or IKG_RS04720 or IKG_RS15815 or IKG_RS11510 or WP_000337598.1 or WP_000285232.1) or (IKG_RS16140 or IKG_RS14630 or WP_000346250.1 or WP_000844673.1 or WP_000768748.1 or IKG_RS13135)

6. cyclic 2,3-diphosphoglycerate synthase
   2,3-bisphosphonato-D-glycerate(5-) + ATP + proton <=> ADP + Cyclic 2,3-bisphospho-D-glycerate + hydrogenphosphate  (cytosol)
   Genes: WP_000488386.1 or IKG_RS00050

7. 2-Deoxyribonucleoside triphosphate:oxydized-thioredoxin 2-oxidoreductase
   2-Deoxyribonucleoside triphosphate + Water + Oxidized thioredoxin <=> Ribonucleoside triphosphate + Reduced thioredoxin  (cytosol)
   Genes: WP_000940070.1

8. D-Glyceraldehyde 3-phosphate phosphatase
   L-arginine + Glyceraldehyde 3-phosphate <=> proton + L-N2-(2-Carboxyethyl)arginine + hydrogenphosphate  (cytosol)
   Genes: IKG_RS26800 or WP_000411274.1 or WP_000413254.1 or IKG_RS26555

9. Carboxylic Acid Dissociation, EC 4.2.1.1
   Carbon dioxide + Water <=> proton + Bicarbonate  (cytosol)
   Genes: (WP_001086257.1 or IKG_RS15250 or WP_000838169.1 or IKG_RS24175) or WP_000700131.1

10. Peptidylproline Cis-Trans-Isomerase, EC 5.2.1.8
   Peptidylproline-(Omega=0) <=> Peptidylproline-(Omega=180)  (cytosol)
   Genes: WP_000727355.1 or WP_001042610.1 or WP_000710074.1 or WP_001042609.1 or WP_002184154.1 or WP_000823433.1

11. alcohol:NAD+ oxidoreductase
   2-Hydroxymethylnaphthalene + Nicotinamide adenine dinucleotide <=> 2-Naphthaldehyde + proton + Nicotinamide adenine dinucleotide - reduced  (cytosol)
   Genes: IKG_RS10635 or WP_000645265.1 or WP_000644520.1 or WP_001158674.1 or IKG_RS22030 or IKG_RS12655 or WP_001214237.1

12. alcohol:NAD+ oxidoreductase
   1-Hydroxymethylnaphthalene + Nicotinamide adenine dinucleotide <=> 1-Naphthaldehyde + proton + Nicotinamide adenine dinucleotide - reduced  (cytosol)
   Genes: IKG_RS10635 or WP_000645265.1 or WP_000644520.1 or WP_001158674.1 or IKG_RS22030 or WP_001214237.1 or IKG_RS12655

13. primary_alcohol:NAD+ oxidoreductase
   Primary alcohol + Nicotinamide adenine dinucleotide <=> Aldehyde + proton + Nicotinamide adenine dinucleotide - reduced  (cytosol)
   Genes: IKG_RS12655 or WP_001214237.1 or IKG_RS22030 or WP_001158674.1 or WP_000644520.1 or WP_000645265.1 or IKG_RS10635

14. [Acetyl-CoA carboxylase] phosphate phosphohydrolase
   [Acetyl-CoA carboxylase] phosphate + Water <=> [Acetyl-CoA carboxylase] + proton + hydrogenphosphate  (cytosol)
   Genes: WP_000832373.1 or WP_000437805.1

15. Peroxidase (Multiple Substrates), EC 1.11.1.21, 1.11.1.6, 1.11.1.7
   Hydrogen peroxide + methanol => formaldehyde + 2 Water  (cytosol)
   Genes: IKG_RS24065 or WP_001003613.1 or IKG_RS03870 or IKG_RS24070 or IKG_RS05390 or WP_001069177.1 or WP_000348758.1 or WP_000500358.1 or IKG_RS14450

16. Secondary_alcohol:NAD+ oxidoreductase
   Secondary alcohol + Nicotinamide adenine dinucleotide <=> proton + Ketone + Nicotinamide adenine dinucleotide - reduced  (cytosol)
   Genes: IKG_RS12655 or WP_001214237.1 or IKG_RS22030 or WP_001158674.1 or WP_000644520.1 or WP_000645265.1 or IKG_RS10635

17. S-Adenosyl-L-methionine:tRNA (guanine-N1-)-methyltransferase
   tRNA-Guanine + S-Adenosyl-L-methionine <=> S-Adenosyl-L-homocysteine + 4 proton + tRNA containing N1-methylguanine  (cytosol)
   Genes: WP_000615206.1

18. CTP:D-Tagatose 6-Phosphate 1-Phosphotransferase
   D-tagatofuranose 6-phosphate(2-) + CTP <=> D-tagatofuranose 1,6-bisphosphate(4-) + CDP + proton  (cytosol)
   Genes: IKG_RS27670 or IKG_RS27665 or WP_000148218.1

19. ITP:D-Tagatose 6-Phosphate 1-Phosphotransferase
   D-tagatofuranose 6-phosphate(2-) + ITP(3-) <=> D-tagatofuranose 1,6-bisphosphate(4-) + proton + IDP(3-)  (cytosol)
   Genes: IKG_RS27665 or WP_000148218.1 or IKG_RS27670

Genes: IKG_RS20850, WP_000171355.1, WP_000029490.1, IKG_RS01985, IKG_RS10790, WP_000436701.1, WP_001067756.1, WP_033690608.1, IKG_RS04720, IKG_RS15815, IKG_RS11510, WP_000337598.1, WP_000285232.1, IKG_RS16140, IKG_RS14630, WP_000346250.1, WP_000844673.1, WP_000768748.1, IKG_RS13135, WP_000488386.1, IKG_RS00050, WP_000940070.1, IKG_RS26800, WP_000411274.1, WP_000413254.1, IKG_RS26555, WP_001086257.1, IKG_RS15250, WP_000838169.1, IKG_RS24175, WP_000700131.1, WP_000727355.1, WP_001042610.1, WP_000710074.1, WP_001042609.1, WP_002184154.1, WP_000823433.1, IKG_RS10635, WP_000645265.1, WP_000644520.1, WP_001158674.1, IKG_RS22030, IKG_RS12655, WP_001214237.1, WP_000832373.1, WP_000437805.1, IKG_RS24065, WP_001003613.1, IKG_RS03870, IKG_RS24070, IKG_RS05390, WP_001069177.1, WP_000348758.1, WP_000500358.1, IKG_RS14450, WP_000648383.1, WP_000312921.1, WP_000615206.1, IKG_RS27670, IKG_RS27665, WP_000148218.1

Subsystem: Miscellaneous